Pathway: Inositol phosphate metabolism - Brucella abortus bv. 9 C68
KEGG pathway babu00562
Organism: Brucella abortus bv. 9 C68 (Prokaryotes > Bacteria > Alphaproteobacteria > Brucella)
Derived from the reference map by orthology, which does not show that the pathway is active here.
Class: Metabolism > Carbohydrate metabolism

Reactions:
- 1D-myo-Inositol 3-phosphate => myo-Inositol. 1D-myo-Inositol 3-phosphate + H2O <=> myo-Inositol + Orthophosphate (R01187, EC 3.1.3.25). Catalysed by myo-inositol-1(or 4)-monophosphatase: DK53_2933, suhB (DK53_1658), DK53_2504.
- Inositol 1-phosphate => myo-Inositol. Inositol 1-phosphate + H2O <=> myo-Inositol + Orthophosphate (R01185, EC 3.1.3.25). Catalysed by myo-inositol-1(or 4)-monophosphatase: DK53_2933, suhB, DK53_2504.
- myo-Inositol <=> 2,4,6/3,5-Pentahydroxycyclohexanone. myo-Inositol + NAD+ <=> 2,4,6/3,5-Pentahydroxycyclohexanone + NADH + H+ (R01183, EC 1.1.1.18). Catalysed by myo-inositol 2-dehydrogenase / D-chiro-inositol 1-dehydrogenase: idhA (DK53_2510).
- 2,4,6/3,5-Pentahydroxycyclohexanone <=> 3D-3,5/4-Trihydroxycyclohexane-1,2-dione. 2,4,6/3,5-Pentahydroxycyclohexanone <=> 3D-3,5/4-Trihydroxycyclohexane-1,2-dione + H2O (R02782, EC 4.2.1.44). Catalysed by inosose dehydratase: DK53_2506.
- 3D-3,5/4-Trihydroxycyclohexane-1,2-dione => 5-Deoxy-D-glucuronate. 3D-3,5/4-Trihydroxycyclohexane-1,2-dione + H2O <=> 5-Deoxy-D-glucuronate (R08603, EC 3.7.1.22). Catalysed by 3D-(3,5/4)-trihydroxycyclohexane-1,2-dione acylhydrolase (decyclizing): DK53_2507.
- 5-Deoxy-D-glucuronate <=> 2-Deoxy-5-keto-D-gluconic acid (R08503, EC 5.3.1.30). Catalysed by 5-deoxy-glucuronate isomerase: DK53_2505.
- 2-Deoxy-5-keto-D-gluconic acid => 2-Deoxy-5-keto-D-gluconic acid 6-phosphate. 2-Deoxy-5-keto-D-gluconic acid + ATP <=> 2-Deoxy-5-keto-D-gluconic acid 6-phosphate + ADP (R05661, EC 2.7.1.92). Catalysed by 5-dehydro-2-deoxygluconokinase: DK53_2508.
- 3-Oxopropanoate => Acetyl-CoA. 3-Oxopropanoate + CoA + NAD+ <=> Acetyl-CoA + CO2 + NADH + H+ (R00705, EC 1.2.1.18, 1.2.1.27). Catalysed by malonate-semialdehyde dehydrogenase (acetylating) / methylmalonate-semialdehyde dehydrogenase: mmsA (DK53_1761).
- 3-Oxopropanoate => Acetyl-CoA. 3-Oxopropanoate + CoA + NADP+ <=> Acetyl-CoA + CO2 + NADPH + H+ (R00706, EC 1.2.1.18). Catalysed by malonate-semialdehyde dehydrogenase (acetylating) / methylmalonate-semialdehyde dehydrogenase: mmsA.
- Glycerone phosphate => D-Glyceraldehyde 3-phosphate. D-Glyceraldehyde 3-phosphate <=> Glycerone phosphate (R01015, EC 5.3.1.1). Catalysed by triosephosphate isomerase (TIM): tpiA (DK53_1127).
- myo-Inositol 4-phosphate => myo-Inositol. myo-Inositol 4-phosphate + H2O <=> myo-Inositol + Orthophosphate (R01186, EC 3.1.3.25). Catalysed by myo-inositol-1(or 4)-monophosphatase: DK53_2933, suhB, DK53_2504.
- 1D-chiro-Inositol <=> 1-Keto-D-chiro-inositol. 1D-chiro-Inositol + NAD+ <=> 1-Keto-D-chiro-inositol + NADH + H+ (R09951, EC 1.1.1.369). Catalysed by myo-inositol 2-dehydrogenase / D-chiro-inositol 1-dehydrogenase: idhA.
